kegg_model (ArnaudBelcour/kegg2bipartitegraph): Dimethylsulfoniopropionate (DMSP) degradation, demethylation pathway, DMSP => methanethiol
Organism: an organism or community that the file does not name
4 reactions and 4 genes.

1. S,S-dimethyl-beta-propiothetin:tetrahydrofolate S-methyltransferase (R10333)
   S,S-Dimethyl-beta-propiothetin + Tetrahydrofolate → 3-(Methylthio)propanoate + 5-Methyltetrahydrofolate  (cytosol)
   Genes: K17486

2. 3-(methylthio)propanoate:CoA ligase (AMP-forming) (R10820)
   ATP + 3-(Methylthio)propanoate + CoA → AMP + Diphosphate + 3-(Methylthio)propanoyl-CoA  (cytosol)
   Genes: K20034

3. 3-(methylsulfanyl)propanoyl-CoA:acceptor 2-oxidoreductase (R11130)
   3-(Methylthio)propanoyl-CoA + Acceptor → 3-(Methylthio)acryloyl-CoA + Reduced acceptor  (cytosol)
   Genes: K20035

4. 3-(methylthio)acryloyl-CoA hydratase (R10936)
   3-(Methylthio)acryloyl-CoA + 2 H2O → Acetaldehyde + Methanethiol + CoA + CO2  (cytosol)
   Genes: K20036

Genes: K20034, K20036, K20035, K17486